One subsystem of NT5008 (franciscozorrilla/melanie_screen_GEMs), a genome-scale metabolic model of an organism or community that the file does not name: 10 reactions and 13 genes.
The model file names no subsystems; reactions are grouped by the subsystem or pathway that their identifiers have in BiGG, VMH, KEGG or MetaCyc, so a group may be only a fragment of its pathway.

- ATP + Alpha-D-Ribose 5-phosphate ⇌ AMP + H+ + 5-Phospho-alpha-D-ribose 1-diphosphate in the cytosol. Phosphoribosylpyrophosphate synthetase (EC 2.7.6.1), encoded by NZ_AAXG02000004_1_11.
- ATP + 5-Phospho-alpha-D-ribose 1-diphosphate → Diphosphate + 1-(5-Phosphoribosyl)-ATP in the cytosol. ATP phosphoribosyltransferase (EC 2.4.2.17), encoded by NZ_AAXG02000042_1_50.
- H2O + 1-(5-Phosphoribosyl)-ATP → H+ + Diphosphate + 1-(5-Phosphoribosyl)-AMP in the cytosol. Phosphoribosyl-ATP pyrophosphatase (EC 3.6.1.31), encoded by NZ_AAXG02000042_1_43 or NZ_AAXG02000042_1_44.
- H2O + 1-(5-Phosphoribosyl)-AMP → 1-(5-Phosphoribosyl)-5-[(5-phosphoribosylamino)methylideneamino]imidazole-4-carboxamide in the cytosol. Phosphoribosyl-AMP cyclohydrolase (EC 3.5.4.19), encoded by NZ_AAXG02000042_1_44.
- 1-(5-Phosphoribosyl)-5-[(5-phosphoribosylamino)methylideneamino]imidazole-4-carboxamide ⇌ 5-[(5-phospho-1-deoxyribulos-1-ylamino)methylideneamino]-1-(5-phosphoribosyl)imidazole-4-carboxamide in the cytosol. 1-(5-phosphoribosyl)-5-[(5-phosphoribosylamino)methylideneamino)imidazole-4-carboxamide isomerase (EC 5.3.1.16), encoded by NZ_AAXG02000042_1_46.
- L-Glutamine + 5-[(5-phospho-1-deoxyribulos-1-ylamino)methylideneamino]-1-(5-phosphoribosyl)imidazole-4-carboxamide → 5-Amino-1-(5-Phospho-D-ribosyl)imidazole-4-carboxamide + D-erythro-1-(Imidazol-4-yl)glycerol 3-phosphate + L-Glutamate + H+ in the cytosol. Imidazole-glycerol-3-phosphate synthase (EC 4.1.3.-), encoded by NZ_AAXG02000042_1_45 or (NZ_AAXG02000042_1_45 and NZ_AAXG02000042_1_47).
- D-erythro-1-(Imidazol-4-yl)glycerol 3-phosphate → H2O + 3-(Imidazol-4-yl)-2-oxopropyl phosphate in the cytosol. Imidazoleglycerol-phosphate dehydratase (EC 4.2.1.19), encoded by NZ_AAXG02000042_1_48.
- L-Glutamate + 3-(Imidazol-4-yl)-2-oxopropyl phosphate → 2-Oxoglutarate + L-Histidinol phosphate in the cytosol. Histidinol-phosphate transaminase (EC 2.6.1.9), encoded by NZ_AAXG02000014_1_47.
- H2O + L-Histidinol phosphate → L-Histidinol + Phosphate in the cytosol. Histidinol-phosphatase (EC 3.1.3.15), encoded by NZ_AAXG02000006_1_43 or NZ_AAXG02000007_1_171 or NZ_AAXG02000019_1_42 or NZ_AAXG02000042_1_48.
- H2O + L-Histidinol + 2 NAD+ → 3 H+ + L-Histidine + 2 NADH in the cytosol. Histidinol dehydrogenase (EC 1.1.1.23), encoded by NZ_AAXG02000042_1_49.

Subsystem: Histidine metabolism